Selenoamino acid metabolism in Clostridium botulinum B1 str Okra
Subsystem of AGORA2 Clostridium botulinum B1 str Okra, a genome-scale metabolic model of Clostridium botulinum B1 str Okra, version 2.01. It holds 4 reactions and 6 genes.

1. Cystathionine Gamma-Lyase (HMR_7137), EC 4.4.1.1
   Water + selenomethionine ⇌ 2-Oxobutanoate + Methaneselenol + Ammonium  (cytosol)
   Genes: 498213.7.899.peg

2. Se-Adenosylselenohomocysteine Hydrolase (SEAHCYSHYD), EC 3.3.1.1
   Water + Se-Adenosylselenohomocysteine → Adenosine + Selenohomocysteine  (cytosol)
   Genes: WP_003399102.1

3. Selanocystathionine Beta-Synthase (SELCYSTS), EC 4.2.1.22
   Selenohomocysteine + L-serine → Water + Selenocystathionine  (cytosol)
   Genes: CLD_RS03960

4. Selenophosphate Synthase (SELNPS), EC 2.7.9.3
   ATP + Water + Selenide → AMP + hydrogenphosphate + Selenophosphate  (cytosol)
   Genes: CLD_RS15095 or (WP_050751727.1 or CLD_RS06000)